oleandomycin activation/inactivation in an organism or community that the file does not name
Subsystem of protein (wtscott31/megasphaera-mjr8396c-gem), a genome-scale metabolic model of an organism or community that the file does not name. It holds 3 reactions and 8 genes.

1. ATP phosphohydrolase (protein-secreting) (rxn00062_c0), EC 7.1.2.2
   H2O + ATP -> Phosphate + H+ + ADP  (cytosol)
   Genes: WP_038445151.1 or WP_003806539.1
   KEGG R00086; MetaNetX MNXR96131

2. xenobiotic-transporting ATPase (rxn05641_c0), EC 7.6.2.2
   H2O [cytosol] + ATP [cytosol] + Puromycin [cytosol] -> Phosphate [cytosol] + H+ [cytosol] + ADP [cytosol] + Puromycin [extracellular space]
   Genes: WP_033500164.1 or WP_038443856.1 or WP_038443858.1 or WP_038445027.1 or WP_038445477.1 or WP_051872067.1

3. Clavulanate-exporting ATPase (rxn18865_c0), EC 7.6.2.2
   H2O [cytosol] + ATP [cytosol] + Clavulanate [cytosol] -> Phosphate [cytosol] + H+ [cytosol] + ADP [cytosol] + Clavulanate [extracellular space]
   Genes: WP_033500164.1 or WP_038443856.1 or WP_038443858.1 or WP_038445027.1 or WP_038445477.1 or WP_051872067.1